Carbohydrates and related molecules in an organism or community that the file does not name
Subsystem of SRR9275038.asm1 (Gibbons-Lab/2021_microbiome_course_data), a genome-scale metabolic model of an organism or community that the file does not name. It holds 9 reactions and 6 genes.
The model file names no subsystems; reactions are grouped by the subsystem or pathway that their identifiers have in BiGG, VMH, KEGG or MetaCyc, so a group may be only a fragment of its pathway.

reaction | equation | compartment | EC | gene rule | PMID
AAMYL_1: Alpha amylase | Starch -> Dextrin | extracellular space | 3.2.1.1 | k141_36_2 | -
ARABRr: Arabinose reductase | L-Arabinose + H+ + NADPH <-> L Arabinitol + NADP+ | cytosol | 1.1.1.2, 1.1.1.21 | k141_43_49 | -
BG_CELLB: Beta glucosidase  cellobiose | Cellobiose + H2O -> 2 D-Glucose | extracellular space | 3.2.1.21, 3.2.1.74 | k141_51_97 | -
GNKr: Gluconokinase | ATP + D Gluconate <-> 6-Phospho-D-gluconate + ADP + H+ | cytosol | 2.7.1.12 | - | -
LAAF: Alpha N arabinofuranosidase | Alpha L Arabinan + 3 H2O -> 3 L-Arabinose | extracellular space | - | k141_2_7 | -
MCA: Methyl cis aconitase | 2-Methylcitrate <-> Methylisocitrate | cytosol | - | - | -
MLTG6: Maltodextrin glucosidase  dextrin | Dextrin + 2 H2O -> 2 D-Glucose | cytosol | - | k141_45_4 | -
S6PG: Salicin 6 phosphate glucohydrolase | H2O + Salicin 6-phosphate -> 2 Hydroxymethyl phenol + D-Glucose 6-phosphate | cytosol | 3.2.1.86 | k141_51_97 | -
TARTDC: Tartrate decarboxylase | H+ + L-tartrate -> CO2 + (R)-Glycerate | cytosol | 4.1.1.73 | k141_31_53 | -